Cardiolipin Biosynthesis CL(8:0/20:0/i-20:0/i-22:0) (SMP0328510)

Organism: Mus musculus
Category: Metabolite Pathway / Metabolic

Summary
Cardiolipin (CL) is an important component of the inner mitochondrial membrane where it constitutes about 20% of the total lipid composition. It is essential for the optimal function of numerous enzymes that are involved in mitochondrial energy metabolism (Wikipedia). Cardiolipin biosynthesis occurs mainly in the mitochondria, but there also exists an alternative synthesis route for CDP-diacylglycerol that takes place in the endoplasmic reticulum. This second route may supplement this pathway. All membrane-localized enzymes are coloured dark green in the image. First, dihydroxyacetone phosphate (or glycerone phosphate) from glycolysis is used by the cytosolic enzyme glycerol-3-phosphate dehydrogenase [NAD(+)] to synthesize sn-glycerol 3-phosphate. Second, the mitochondrial outer membrane enzyme glycerol-3-phosphate acyltransferase esterifies an acyl-group to the sn-1 position of sn-glycerol 3-phosphate to form 1-acyl-sn-glycerol 3-phosphate (lysophosphatidic acid or LPA). Third, the enzyme 1-acyl-sn-glycerol-3-phosphate acyltransferase converts LPA into phosphatidic acid (PA or 1,2-diacyl-sn-glycerol 3-phosphate) by esterifying an acyl-group to the sn-2 position of the glycerol backbone. PA is then transferred to the inner mitochondrial membrane to continue cardiolipin synthesis. Fourth, magnesium-dependent phosphatidate cytidylyltransferase catalyzes the conversion of PA into CDP-diacylglycerol. Fifth, CDP-diacylglycerol--glycerol-3-phosphate 3-phosphatidyltransferase synthesizes phosphatidylglycerophosphate (PGP). Sixth, phosphatidylglycerophosphatase and protein-tyrosine phosphatase dephosphorylates PGP to form phosphatidylglycerol (PG). Last, cardiolipin synthase catalyzes the synthesis of cardiolipin by transferring a phosphatidyl group from a second CDP-diacylglycerol to PG. It requires a divalent metal cation cofactor.

Proteins
Glycerol-3-phosphate dehydrogenase [NAD(+)], cytoplasmic (Gpd1, P13707); Glycerol-3-phosphate dehydrogenase [NAD(+)], cytoplasmic (Gpd1, Q5DTS5); 1-Acyl-sn-glycerol-3-phosphate acyltransferase epsilon (Agpat5, Q9D1E8); 1-acyl-sn-glycerol-3-phosphate acyltransferase epsilon (Agpat5, Q8CGN6); Phosphatidate cytidylyltransferase 2 (Cds2, Q99L43); Phosphatidate cytidylyltransferase 2 (Cds2, Q6NSU1); CDP-diacylglycerol--glycerol-3-phosphate 3-phosphatidyltransferase, mitochondrial (Pgs1, Q8BHF7); CDP-diacylglycerol--glycerol-3-phosphate 3-phosphatidyltransferase, mitochondrial (Pgs1, Q8R4R7); Phosphatidylglycerophosphatase and protein-tyrosine phosphatase 1 (Ptpmt1, Q66GT5); Phosphatidylglycerophosphatase and protein-tyrosine phosphatase 1 (Ptpmt1, Q9D622); Glycerol-3-phosphate acyltransferase; Cardiolipin synthase

Genes in the diagram
Gpam, Crls1

Metabolites
CDP-DG(i-20:0/i-22:0); Coenzyme A; Cytidine monophosphate; Cytidine triphosphate; Dihydroxyacetone phosphate; Eicosanoyl-CoA; Glycerol 3-phosphate; Hydrogen Ion; LysoPA(8:0/0:0); NAD; NADH; Octanoyl-CoA; PA(8:0/20:0); PG(16:0/16:0); Phosphate; Pyrophosphate; Water

Reactions among these elements
1. Dihydroxyacetone phosphate + NADH => Glycerol 3-phosphate + NAD; enzyme: Glycerol-3-phosphate dehydrogenase [NAD(+)], cytoplasmic (Gpd1)
2. Octanoyl-CoA + Glycerol 3-phosphate => Coenzyme A + LysoPA(8:0/0:0); enzyme: Glycerol-3-phosphate acyltransferase (Gpam)

References
PMID 3027100, PMID 3755721, PMID 3015943, PMID 1721057, PMID 16682971, PMID 16141072